GCA_025147485.1 (dienerlab/2026_strain_course): methylerythritol phosphate pathway II
Organism: an organism or community that the file does not name
14 reactions and 9 genes.

1. CTP: 2-C-Methyl-D-erythritol 4-phosphate cytidylyltransferase (rxn03907_c0), EC 2.7.7.60
   CTP + 2-C-methyl-D-erythritol4-phosphate <-> PPi + 4--cytidine5-diphospho-2-C-methyl-D-erythritol  (cytosol)
   Genes: CP102263_1_165

2. ATP:4-(Cytidine 5'-diphospho)-2-C-methyl-D-erythritol 2-phosphotransferase (rxn03908_c0), EC 2.7.1.148
   ATP + 4--cytidine5-diphospho-2-C-methyl-D-erythritol -> H+ + ADP + 2-phospho-4--cytidine5-diphospho-2-C-methyl-D-erythritol  (cytosol)
   Genes: CP102263_1_3048

3. 2-Phospho-4-(cytidine 5'-diphospho)-2-C-methyl-D-erythritol CMP-lyase (cyclizing) (rxn03910_c0), EC 4.6.1.12
   2-phospho-4--cytidine5-diphospho-2-C-methyl-D-erythritol -> CMP + 2-C-methyl-D-erythritol2-4-cyclodiphosphate  (cytosol)
   Genes: CP102263_1_310

4. (E)-4-hydroxy-3-methylbut-2-en-1-yl-diphosphate:protein-disulfide (rxn06991_c0), EC 1.17.7.1
   2-C-methyl-D-erythritol2-4-cyclodiphosphate + Protein dithiol -> H2O + 1-Hydroxy-2-methyl-2-butenyl 4-diphosphate + Protein disulfide  (cytosol)
   Genes: CP102263_1_682

5. isopentenyl-diphosphate:NAD(P)+ oxidoreductase (rxn04113_c0), EC 1.17.7.4
   H+ + NADPH + 1-Hydroxy-2-methyl-2-butenyl 4-diphosphate -> H2O + NADP + Isopentenyldiphosphate  (cytosol)
   Genes: CP102263_1_3735

6. Isopentenyl-diphosphate delta3-delta2-isomerase (rxn00830_c0), EC 5.3.3.2
   Isopentenyldiphosphate <-> DMAPP  (cytosol)

7. 1-hydroxy-2-methyl-2-(E)-butenyl 4-diphosphate reductase (dmpp) (rxn08352_c0), EC 1.17.7.4
   H2O + NAD + DMAPP -> H+ + NADH + 1-Hydroxy-2-methyl-2-butenyl 4-diphosphate  (cytosol)
   Genes: CP102263_1_3735

8. dimethyallyl diphosphate:NADP+ oxidoreductase (rxn04996_c0), EC 1.17.7.4
   H+ + NADPH + 1-Hydroxy-2-methyl-2-butenyl 4-diphosphate -> H2O + NADP + DMAPP  (cytosol)
   Genes: CP102263_1_3735

9. isopentenyl-diphosphate:NAD+ oxidoreductase (rxn08756_c0), EC 1.17.7.4
   H+ + NADH + 1-Hydroxy-2-methyl-2-butenyl 4-diphosphate -> H2O + NAD + Isopentenyldiphosphate  (cytosol)
   Genes: CP102263_1_3735

10. (E)-4-hydroxy-3-methylbut-2-enyl-diphosphate synthase (rxn26477_c0), EC 1.17.7.3
   2 H+ + 2-C-methyl-D-erythritol2-4-cyclodiphosphate + 2 Reducedferredoxin -> H2O + 1-Hydroxy-2-methyl-2-butenyl 4-diphosphate + 2 Oxidizedferredoxin  (cytosol)
   Genes: CP102263_1_682

11. 1-Deoxy-D-xylulose-5-phosphate pyruvate-lyase (carboxylating) (rxn03909_c0), EC 2.2.1.7
   Pyruvate + H+ + Glyceraldehyde3-phosphate -> CO2 + 1-deoxy-D-xylulose5-phosphate  (cytosol)
   Genes: CP102263_1_1564 or CP102263_1_1927

12. 1-Deoxy-D-xylulose-5-phosphate isomeroreductase (rxn03958_c0), EC 1.1.1.267
   NADP + 2-C-methyl-D-erythritol4-phosphate <-> H+ + NADPH + 1-deoxy-D-xylulose5-phosphate  (cytosol)
   Genes: CP102263_1_3671

13. dTDP-4-amino-4,6-dideoxy-D-glucose acetyltransferase (rxn11409_c0), EC 4.6.1.12
   Acetyl-CoA + dTDP-4-amino-4,6-dideoxy-D-galactose -> H+ + CoA + dTDP-4-acetamido-4,6-dideoxy-D-galactose  (cytosol)
   Genes: CP102263_1_2935 or CP102263_1_310

14. Isopentenyl phosphate isomerase (rxn13773_c0), EC 5.3.3.2
   Isopentenyl phosphate <-> DMAP  (cytosol)